One subsystem of I2R16 (sirno/misosoup), a genome-scale metabolic model of an organism or community that the file does not name: 6 reactions and 2 genes.
The model file names no subsystems; reactions are grouped by the subsystem or pathway that their identifiers have in BiGG, VMH, KEGG or MetaCyc, so a group may be only a fragment of its pathway.

- Acetyl-CoA + Decanoyl CoA <=> 3-Oxododecanoyl-CoA + CoA in the cytosol. Acetyl CoA C acyltransferase  decanoyl CoA (EC 2.3.1.16), no gene assigned.
- Acetyl-CoA + Dodecanoyl CoA n C120CoA <=> 3-Oxotetradecanoyl-CoA + CoA in the cytosol. Acetyl CoA C acyltransferase  dodecanoyl CoA, no gene assigned.
- O2 + 2 2-Methylbutanoyl-CoA => 2 H2O + 2 Trans-2-Methylbut-2-enoyl-CoA in the cytosol. Acyl CoA dehydrogenase  2 methylbutnoyl CoA (EC 1.3.99.2), encoded by SEED_fig_6666666_304747_peg_3131.
- NAD+ + Decanoyl CoA <=> Trans-Dec-2-enoyl-CoA + H+ + NADH in the cytosol. Acyl CoA dehydrogenase  decanoyl CoA (EC 1.1.1, 1.3.99.3), encoded by SEED_fig_6666666_304747_peg_3131.
- NAD+ + Dodecanoyl CoA n C120CoA <=> H+ + NADH + Trans Dodec 2 enoyl CoA in the cytosol. Acyl CoA dehydrogenase  dodecanoyl CoA, encoded by SEED_fig_6666666_304747_peg_3131.
- Acetyl-CoA + 17 H+ + 6 Malonyl-CoA + 12 NADPH => 6 CO2 + 7 CoA + 5 H2O + 12 NADP+ + Tetradecanoate (n-C14:0) in the cytosol. B-ketoacyl synthetase (n-C14:0) (EC 2.3.1.41), encoded by SEED_fig_6666666_304747_peg_1394.

Genes: SEED_fig_6666666_304747_peg_3131, SEED_fig_6666666_304747_peg_1394

Subsystem: Lipids